One subsystem of SRR9274939.asm1 (Gibbons-Lab/2021_microbiome_course_data), a genome-scale metabolic model of an organism or community that the file does not name: 13 reactions and 13 genes.
The model file names no subsystems; reactions are grouped by the subsystem or pathway that their identifiers have in BiGG, VMH, KEGG or MetaCyc, so a group may be only a fragment of its pathway.

reaction | equation | compartment | EC | gene rule | PMID
Folate reductase | Folate + NADPH + H+ -> 7,8-Dihydrofolate + NADP+ | cytosol | 1.5.1.3 | k141_27_143 | -
Formate-tetrahydrofolate ligase | ATP + Formate + 5,6,7,8-Tetrahydrofolate -> 10-Formyltetrahydrofolate + ADP + Phosphate | cytosol | 6.3.4.3 | k141_2_11 or k141_45_162 | -
Methenyltetrahydrofolate cyclohydrolase | H2O + 5,10-Methenyltetrahydrofolate <-> 10-Formyltetrahydrofolate + H+ | cytosol | 1.5.1.15, 3.5.4.9 | k141_2_11 or k141_45_162 | -
Glycolaldehyde dehydrogenase | Glycolaldehyde + H2O + NAD+ -> Glycolate + 2 H+ + NADH | cytosol | 1.2.1.21 | k141_45_31 | -
Glycine Cleavage System | Glycine + NAD+ + 5,6,7,8-Tetrahydrofolate -> CO2 + 5,10-Methylenetetrahydrofolate + NADH + Ammonium | cytosol | 1.4.4.2, 1.8.1.4, 2.1.2.10 | k141_45_83 or (k141_27_105 and k141_6_17) or (k141_45_83 and k141_6_17) | -
Methylenetetrahydrofolate dehydrogenase (NADP) | 5,10-Methylenetetrahydrofolate + NADP+ <-> 5,10-Methenyltetrahydrofolate + NADPH | cytosol | 1.5.1.5 | k141_2_11 or k141_45_162 | -
Methenyltetrahydrofolate cyclohydrolase | H2O + 5,10-Methenyltetrahydrofolate -> 10-Formyltetrahydrofolate + H+ | cytosol | 1.5.1.15, 3.5.4.9 | k141_45_162 | -
Tetrahydrofolate aminomethyltransferase | H2O + 5,10-Methenyltetrahydrofolate -> 5-Formyltetrahydrofolate + H+ | cytosol | 2.1.2.10 | k141_45_124 | -
5 formethyltetrahydrofolate cyclo ligase | 5-Formyltetrahydrofolate + ATP -> ADP + 5,10-Methenyltetrahydrofolate + Phosphate | cytosol | 6.3.3.2 | k141_27_31 | -
Methylenetetrahydrofolate dehydrogenase  NAD | 5,10-Methylenetetrahydrofolate + NAD+ -> 5,10-Methenyltetrahydrofolate + NADH | cytosol | 1.5.1.15 | k141_45_162 | -
5 10 methylenetetrahydrofolatereductase  NADPH | 2 H+ + 5,10-Methylenetetrahydrofolate + NADPH -> 5-Methyltetrahydrofolate + NADP+ | cytosol | 1.5.1.20 | k141_37_48 | -
2-amino-4-hydroxy-6-hydroxymethyldihydropteridine diphosphokinase | 2 Amino 4 hydroxy 6 hydroxymethyl 7 8 dihydropteridine + ATP -> 2 Amino 4 hydroxy 6 hydroxymethyl 7 8 dihydropteridine diphosphate + AMP + H+ | cytosol | - | k141_27_161 or k141_27_163 | -
Dihydropteroate synthase | 2 Amino 4 hydroxy 6 hydroxymethyl 7 8 dihydropteridine diphosphate + 4-Aminobenzoate -> Dihydropteroate + Diphosphate | cytosol | 2.5.1.15 | k141_27_162 | -

Subsystem: Folate Metabolism